One subsystem of Path2Models BMID000000140324, a genome-scale metabolic model of Thermoproteus uzoniensis (strain 768-20): 5 reactions and 4 genes.
The model assigns no subsystems; reactions are grouped by the KEGG pathway of their KEGG reaction, so a group may be only a fragment of its pathway. Arrows are two-way because the pipeline did not curate directions.

1. Hydrogen selenide:NADP+ oxidoreductase, EC 1.8.1.2, 1.8.1.9
   2 H(+) + 3 H2O + 3 NADP(+) + hydrogen selenide <-> 5 H(+) + selenous acid + 3 NADPH  (intracellular)
   Genes: TUZN_RS09955

2. ATP:selenate adenylyltransferase, EC 2.7.7.4
   2 H(+) + selenic acid + ATP <-> 2 H(+) + diphosphate(3-) + adenosine 5'-phosphoselenate  (intracellular)
   Genes: sat

3. Selenomethionine:tRNAMet ligase (AMP-forming), EC 6.1.1.10
   diphosphate(3-) + AMP + Sem-tRNA(Met) <-> L-selenomethionine + ATP + tRNA(Met)  (intracellular)
   Genes: metG

4. 5-methyltetrahydropteroyltri-L-glutamate:L-selenohomocysteine Se-methyltransferase, EC 2.1.1.13, 2.1.1.14
   5 H(+) + L-selenomethionine + tetrahydropteroyltri-L-glutamate(4-) <-> 5 H(+) + selenohomocysteine + 5-methyltetrahydropteroyltri-L-glutamate(4-)  (intracellular)
   Genes: TUZN_RS03345

5. methaneselenol:NADP+ oxidoreductase, EC 1.8.1.9
   2 H2O + 2 NADP(+) + methylselenol <-> 2 H(+) + Methylselenic acid + 2 NADPH  (intracellular)
   Genes: TUZN_RS09955

Subsystem: Selenocompound metabolism